One subsystem of CAG-269_sp904419495 (ParkinsonLab/Chicken_microbiome), a genome-scale metabolic model of an organism or community that the file does not name: 3 reactions and 1 gene.

- H+ + NADH + Maleylacetate => NAD + 3-Oxoadipate in the cytosol. 3-oxoadipate:NAD+ oxidoreductase (EC 1.3.1.32), encoded by k141_285_1453_29. KEGG R02988; MetaNetX MNXR107871.
- H+ + NADPH + Maleylacetate => NADP + 3-Oxoadipate in the cytosol. 3-oxoadipate:NADP+ oxidoreductase (EC 1.3.1.32), encoded by k141_285_1453_29. KEGG R02989; MetaNetX MNXR107872.
- H+ + NADH + 5-Methylmaleylacetate => NAD + 2-Methyl-3-oxoadipate in the cytosol. maleylacetate reductase (EC 1.3.1.32), encoded by k141_285_1453_29.

Subsystem: 3-chlorocatechol degradation II (ortho)